Mergem of CHO translated to metanetx (mergem v1.1.0) (natJimenez/eukaryo_methods): pyruvate decarboxylation to acetyl CoA
Organism: an organism or community that the file does not name
3 reactions and 6 genes.

reaction | equation | compartment | EC | gene rule | PMID
MNXR123104: lipoate acetyltransferase | CoA + a [pyruvate dehydrogenase E2 protein] N6-S-acetyldihydrolipoyl-L-lysine -> acetyl-CoA + a [pyruvate dehydrogenase E2 protein] N6-dihydrolipoyl-L-lysine | cytosol | - | gp_EGV__NINE____FOUR____TWO____ZERO____EIGHT______FOUR____SIX______ONE__ or gp_EGW__ZERO____THREE____EIGHT____ONE____SEVEN______FOUR____SIX______ONE__ | -
MNXR123103: lipoate acetyltransferase N6-(dihydrolipoyl)lysine:NAD+ oxidoreductase | a [pyruvate dehydrogenase E2 protein] N6-dihydrolipoyl-L-lysine + NAD+ -> a [pyruvate dehydrogenase E2 protein] N6-lipoyl-L-lysine + NADH + H+ | cytosol | - | gp_EGV__NINE____SIX____FOUR____TWO____THREE______FOUR____SIX______ONE__ or gp_EGV__NINE____THREE____ONE____TWO____ZERO______FOUR____SIX______ONE__ | -
MNXR123105: pyruvate:[dihydrolipoyllysine-residue acetyltransferase]-lipoyllysine 2-oxidoreductase | pyruvate + a [pyruvate dehydrogenase E2 protein] N6-lipoyl-L-lysine + H+ -> a [pyruvate dehydrogenase E2 protein] N6-S-acetyldihydrolipoyl-L-lysine + CO2 | cytosol | - | gp_EGW__ZERO____ONE____NINE____SEVEN____FOUR______FOUR____SIX______ONE__ or gp_EGV__NINE____EIGHT____FOUR____FIVE____NINE______FOUR____SIX______ONE__ | -